Thiamine metabolism in Brucella melitensis NI
Subsystem of Path2Models BMID000000142593, a genome-scale metabolic model of Brucella melitensis NI. It holds 10 reactions and 9 genes.
The model assigns no subsystems; reactions are grouped by the KEGG pathway of their KEGG reaction, so a group may be only a fragment of its pathway. Arrows are two-way because the pipeline did not curate directions.

- Thiamin triphosphate + ADP <=> ATP + Thiamine diphosphate in the intracellular. ATP:thiamine-diphosphate phosphotransferase (EC 2.7.4.15, 2.7.6.2), encoded by BMNI_I1684. KEGG R00616.
- H(+) + AMP + Thiamine diphosphate <=> ATP + Thiamine in the intracellular. ATP:thiamine diphosphotransferase (EC 2.7.6.2), encoded by BMNI_I1684. KEGG R00619.
- H2O + Thiamine <=> H(+) + 4-amino-5-hydroxymethyl-2-methylpyrimidine + 5-(2-hydroxyethyl)-4-methylthiazole in the intracellular. Thiamin hydrolase (EC 3.5.99.2), encoded by BMNI_I0208. KEGG R02133.
- H(+) + ADP + 4-amino-2-methyl-5-phosphonatomethylpyrimidine(2-) <=> ATP + 4-amino-5-hydroxymethyl-2-methylpyrimidine in the intracellular. ATP:4-amino-5-hydroxymethyl-2-methylpyrimidine 5-phosphotransferase (EC 2.7.1.49), encoded by BMNI_I0214. KEGG R03471.
- Thiamin triphosphate + H2O <=> H(+) + Thiamine diphosphate + phosphate in the intracellular. Thiamin-triphosphate phosphohydrolase (EC 3.6.1.28), encoded by BMNI_I1684. KEGG R00618.
- 2-iminoacetate <=> glycine in the intracellular. glycine oxidase (EC 1.4.3.19), encoded by BMNI_I0213. KEGG R07463.
- L-cysteine zwitterion + [Enzyme]-cysteine <=> L-alanine zwitterion + [Enzyme]-S-sulfanylcysteine in the intracellular. L-cysteine:[ThiI] sulfurtransferase (EC 2.8.1.7), encoded by BMNI_I0915 or BMNI_I0919. KEGG R07460.
- 2-Methyl-4-amino-5-hydroxymethylpyrimidine diphosphate + ADP <=> ATP + 4-amino-2-methyl-5-phosphonatomethylpyrimidine(2-) in the intracellular. ATP:4-amino-2-methyl-5-phosphomethylpyrimidine phosphotransferase (EC 2.7.4.7), encoded by BMNI_I0214. KEGG R04509.
- H(+) + 2-Methyl-4-amino-5-hydroxymethylpyrimidine diphosphate + 4-methyl-5-(2-phosphonatooxyethyl)thiazole(2-) <=> diphosphate(3-) + thiamine(1+) monophosphate(2-) in the intracellular. 2-methyl-4-amino-5-hydroxymethylpyrimidine-diphosphate:4-methyl-5-(2-phosphoethyl)-thiazole 2-methyl-4-aminopyridine-5-methenyltransferase (EC 2.5.1.3), encoded by BMNI_I0210 or BMNI_I1641. KEGG R03223.
- H(+) + pyruvate + D-glyceraldehyde 3-phosphate <=> CO(2) + 1-deoxy-D-xylulose 5-phosphate(2-) in the intracellular. 1-Deoxy-D-xylulose-5-phosphate pyruvate-lyase (carboxylating) (EC 2.2.1.7), encoded by BMNI_I0449. KEGG R05636.